One subsystem of AGORA2 Lachnospiraceae bacterium 1 1 57FAA, a genome-scale metabolic model of Lachnospiraceae bacterium 1 1 57FAA, version 2.01: 3 reactions and 2 genes.
Reactions are grouped by the subsystem they have in other AGORA2 strains.

reaction | equation | compartment | EC | gene rule | PMID
a-galactosidase (melibiose) | H2O + Melibiose → D-Galactose + D-glucose | cytoplasm | 3.2.1.22 | HMPREF0990_RS03020 or HMPREF0990_RS07580 | -
a-galactosidase (stachyose) | H2O + Stachyose ⇌ D-Galactose + Raffinose | cytoplasm | 3.2.1.22 | HMPREF0990_RS07580 or HMPREF0990_RS03020 | -
Raffinose galactohydrolase | H2O + Raffinose → D-Galactose + Sucrose | cytoplasm | 3.2.1.22 | HMPREF0990_RS03020 or HMPREF0990_RS07580 | -

Subsystem: Plant polysaccharide degradation